Pathway: 2-Oxocarboxylic acid metabolism - Pantoea alfalfae
KEGG pathway palf01210
Organism: Pantoea alfalfae (Prokaryotes > Bacteria > Enterobacteria > Pantoea)
Derived from the reference map by orthology, which does not show that the pathway is active here.
Class: Pathway map

## Valine/isoleucine biosynthesis, pyruvate => valine / 2-oxobutanoate => isoleucine (module M00019, complete in this genome)
1) Pyruvate => (S)-2-Acetolactate. (S)-2-Acetolactate + CO2 <=> 2 Pyruvate (R00226, EC 2.2.1.6). Catalysed by acetolactate synthase I/II/III large subunit: ilvG (K6R05_01015), ilvI (K6R05_15630), alsS (K6R05_20075); acetolactate synthase I/III small subunit: ilvN (K6R05_15625); acetolactate synthase II small subunit: ilvM (K6R05_01020).
2) (S)-2-Acetolactate <=> 3-Hydroxy-3-methyl-2-oxobutanoic acid (R05071, EC 1.1.1.86). Catalysed by ketol-acid reductoisomerase: ilvC (K6R05_01045).
3) 3-Hydroxy-3-methyl-2-oxobutanoic acid => (R)-2,3-Dihydroxy-3-methylbutanoate. (R)-2,3-Dihydroxy-3-methylbutanoate + NADP+ <=> 3-Hydroxy-3-methyl-2-oxobutanoic acid + NADPH + H+ (R04440, EC 1.1.1.86). Catalysed by ketol-acid reductoisomerase: ilvC.
  Alternative to steps 2-3: (S)-2-Acetolactate => (R)-2,3-Dihydroxy-3-methylbutanoate. (R)-2,3-Dihydroxy-3-methylbutanoate + NADP+ <=> (S)-2-Acetolactate + NADPH + H+ (R04439, EC 1.1.1.86). Catalysed by ketol-acid reductoisomerase: ilvC.
4) (R)-2,3-Dihydroxy-3-methylbutanoate => 3-Methyl-2-oxobutanoic acid. (R)-2,3-Dihydroxy-3-methylbutanoate <=> 3-Methyl-2-oxobutanoic acid + H2O (R04441, EC 4.2.1.9). Catalysed by dihydroxy-acid dehydratase: ilvD (K6R05_01030).
5) 3-Methyl-2-oxobutanoic acid <=> L-Valine. L-Valine + 2-Oxoglutarate <=> 3-Methyl-2-oxobutanoic acid + L-Glutamate (R01214, EC 2.6.1.42). Catalysed by branched-chain amino acid aminotransferase: K6R05_01025.
6) New starting compound: 2-Oxobutanoate => (S)-2-Aceto-2-hydroxybutanoate. Pyruvate + 2-Oxobutanoate <=> (S)-2-Aceto-2-hydroxybutanoate + CO2 (R08648, EC 2.2.1.6). Catalysed by acetolactate synthase I/II/III large subunit: ilvG, ilvI, alsS; acetolactate synthase I/III small subunit: ilvN; acetolactate synthase II small subunit: ilvM.
7) (S)-2-Aceto-2-hydroxybutanoate <=> (R)-3-Hydroxy-3-methyl-2-oxopentanoate (R05069, EC 1.1.1.86). Catalysed by ketol-acid reductoisomerase: ilvC.
8) (R)-3-Hydroxy-3-methyl-2-oxopentanoate => (R)-2,3-Dihydroxy-3-methylpentanoate. (R)-2,3-Dihydroxy-3-methylpentanoate + NADP+ <=> (R)-3-Hydroxy-3-methyl-2-oxopentanoate + NADPH + H+ (R05068, EC 1.1.1.86). Catalysed by ketol-acid reductoisomerase: ilvC.
9) (R)-2,3-Dihydroxy-3-methylpentanoate => (S)-3-Methyl-2-oxopentanoic acid. (R)-2,3-Dihydroxy-3-methylpentanoate <=> (S)-3-Methyl-2-oxopentanoic acid + H2O (R05070, EC 4.2.1.9). Catalysed by dihydroxy-acid dehydratase: ilvD.
10) (S)-3-Methyl-2-oxopentanoic acid <=> L-Isoleucine. L-Isoleucine + 2-Oxoglutarate <=> (S)-3-Methyl-2-oxopentanoic acid + L-Glutamate (R02199, EC 2.6.1.42). Catalysed by branched-chain amino acid aminotransferase: K6R05_01025.

## Citrate cycle, first carbon oxidation, oxaloacetate => 2-oxoglutarate (module M00010, complete in this genome)
1) Oxaloacetate + Acetyl-CoA => Citrate. Citrate + CoA <=> Acetyl-CoA + H2O + Oxaloacetate (R00351, EC 2.3.3.1). Catalysed by citrate synthase: K6R05_13480.
2) Citrate => Isocitrate. Citrate <=> cis-Aconitate + H2O (R01325, EC 4.2.1.3). Catalysed by aconitate hydratase: acnA (K6R05_08855); aconitate hydratase 2 / 2-methylisocitrate dehydratase: acnB (K6R05_15410). Then: Isocitrate <=> cis-Aconitate + H2O (R01900, EC 4.2.1.3). Catalysed by aconitate hydratase: acnA; aconitate hydratase 2 / 2-methylisocitrate dehydratase: acnB. Alternatively: Citrate <=> Isocitrate (R01324, EC 4.2.1.3). Catalysed by aconitate hydratase: acnA; aconitate hydratase 2 / 2-methylisocitrate dehydratase: acnB.
3) Isocitrate => 2-Oxoglutarate. Isocitrate + NADP+ <=> Oxalosuccinate + NADPH + H+ (R01899, EC 1.1.1.42). Catalysed by isocitrate dehydrogenase: icd (K6R05_11410). Then: Oxalosuccinate <=> 2-Oxoglutarate + CO2 (R00268, EC 1.1.1.42). Catalysed by isocitrate dehydrogenase: icd. Alternatively: Isocitrate + NADP+ <=> 2-Oxoglutarate + CO2 + NADPH + H+ (R00267, EC 1.1.1.42). Catalysed by isocitrate dehydrogenase: icd.

## Ornithine biosynthesis, glutamate => ornithine (module M00028, complete in this genome)
1) L-Glutamate => N-Acetyl-L-glutamate. Acetyl-CoA + L-Glutamate <=> CoA + N-Acetyl-L-glutamate (R00259, EC 2.3.1.1). Catalysed by amino-acid N-acetyltransferase: argA (K6R05_03995).
2) N-Acetyl-L-glutamate => N-Acetyl-L-glutamate 5-phosphate. ATP + N-Acetyl-L-glutamate <=> ADP + N-Acetyl-L-glutamate 5-phosphate (R02649, EC 2.7.2.8). Catalysed by acetylglutamate kinase: argB (K6R05_00895).
3) N-Acetyl-L-glutamate 5-phosphate => N-Acetyl-L-glutamate 5-semialdehyde. N-Acetyl-L-glutamate 5-semialdehyde + Orthophosphate + NADP+ <=> N-Acetyl-L-glutamate 5-phosphate + NADPH + H+ (R03443, EC 1.2.1.38). Catalysed by N-acetyl-gamma-glutamyl-phosphate reductase: argC (K6R05_00890).
4) N-Acetyl-L-glutamate 5-semialdehyde => N-Acetylornithine. N-Acetylornithine + 2-Oxoglutarate <=> N-Acetyl-L-glutamate 5-semialdehyde + L-Glutamate (R02283, EC 2.6.1.11). Catalysed by acetylornithine/N-succinyldiaminopimelate aminotransferase: K6R05_01980.
5) N-Acetylornithine => L-Ornithine. N-Acetylornithine + H2O <=> Acetate + L-Ornithine (R00669, EC 3.5.1.16). Catalysed by acetylornithine deacetylase: argE (K6R05_00885).

## Leucine biosynthesis, 2-oxoisovalerate => 2-oxoisocaproate (module M00432, complete in this genome)
1) 3-Methyl-2-oxobutanoic acid + Acetyl-CoA => alpha-Isopropylmalate. alpha-Isopropylmalate + CoA <=> Acetyl-CoA + 3-Methyl-2-oxobutanoic acid + H2O (R01213, EC 2.3.3.13). Catalysed by 2-isopropylmalate synthase: leuA (K6R05_09915), leuA (K6R05_15640).
2) alpha-Isopropylmalate => (2R,3S)-3-Isopropylmalate. alpha-Isopropylmalate <=> 2-Isopropylmaleate + H2O (R03968, EC 4.2.1.33). Catalysed by 3-isopropylmalate/(R)-2-methylmalate dehydratase large subunit: leuC (K6R05_15650); 3-isopropylmalate/(R)-2-methylmalate dehydratase small subunit: leuD (K6R05_15655). Then: (2R,3S)-3-Isopropylmalate <=> 2-Isopropylmaleate + H2O (R04001, EC 4.2.1.33). Catalysed by 3-isopropylmalate/(R)-2-methylmalate dehydratase large subunit: leuC; 3-isopropylmalate/(R)-2-methylmalate dehydratase small subunit: leuD.
3) (2R,3S)-3-Isopropylmalate => 4-Methyl-2-oxopentanoate. (2R,3S)-3-Isopropylmalate + NAD+ <=> (2S)-2-Isopropyl-3-oxosuccinate + NADH + H+ (R04426, EC 1.1.1.85). Catalysed by 3-isopropylmalate dehydrogenase: leuB (K6R05_15645). Then: 4-Methyl-2-oxopentanoate + CO2 <=> (2S)-2-Isopropyl-3-oxosuccinate (R01652). Non-enzymatic.

## Ectoine biosynthesis, aspartate => ectoine (module M00033, partly present)
1) L-Aspartate => 4-Phospho-L-aspartate. ATP + L-Aspartate <=> ADP + 4-Phospho-L-aspartate (R00480, EC 2.7.2.4). Catalysed by aspartate kinase: lysC (K6R05_17460).
2) 4-Phospho-L-aspartate => L-Aspartate 4-semialdehyde. L-Aspartate 4-semialdehyde + Orthophosphate + NADP+ <=> 4-Phospho-L-aspartate + NADPH + H+ (R02291, EC 1.2.1.11). Catalysed by aspartate-semialdehyde dehydrogenase: asd (K6R05_01645).
3) L-Aspartate 4-semialdehyde => L-2,4-Diaminobutanoate. L-Glutamate + L-Aspartate 4-semialdehyde <=> 2-Oxoglutarate + L-2,4-Diaminobutanoate (R06977, EC 2.6.1.76). Catalysed by diaminobutyrate-2-oxoglutarate transaminase: K6R05_21130.
4) L-2,4-Diaminobutanoate => N(gamma)-Acetyldiaminobutyrate. Reaction R06978. No gene is listed for this step.
5) N(gamma)-Acetyldiaminobutyrate => Ectoine. Reaction R06979. No gene is listed for this step.

## Isoleucine biosynthesis, pyruvate => 2-oxobutanoate (module M00535, partly present)
1) Pyruvate => (R)-2-Methylmalate. Reaction R07399. No gene is listed for this step.
2) (R)-2-Methylmalate => 2-Methylmaleate. (R)-2-Methylmalate <=> 2-Methylmaleate + H2O (R03896, EC 4.2.1.35). Catalysed by 3-isopropylmalate/(R)-2-methylmalate dehydratase large subunit: leuC; 3-isopropylmalate/(R)-2-methylmalate dehydratase small subunit: leuD.
3) 2-Methylmaleate => D-erythro-3-Methylmalate. 2-Methylmaleate + H2O <=> D-erythro-3-Methylmalate (R03898, EC 4.2.1.35). Catalysed by 3-isopropylmalate/(R)-2-methylmalate dehydratase large subunit: leuC; 3-isopropylmalate/(R)-2-methylmalate dehydratase small subunit: leuD.
4) D-erythro-3-Methylmalate => 2-Oxobutanoate. 2-Oxobutanoate + CO2 + NADH + H+ <=> D-erythro-3-Methylmalate + NAD+ (R00994, EC 1.1.1.85). Catalysed by 3-isopropylmalate dehydrogenase: leuB.

## Further reactions
  2-Oxoglutarate <=> L-Glutamate. L-Alanine + 2-Oxoglutarate <=> Pyruvate + L-Glutamate (R00258, EC 2.6.1.2). Catalysed by alanine-synthesizing transaminase: K6R05_06050.
  Links 2-Oxoglutarate + L-Phenylalanine and L-Glutamate + Phenylpyruvate. L-Phenylalanine + 2-Oxoglutarate <=> Phenylpyruvate + L-Glutamate (R00694, EC 2.6.1.1). Catalysed by aspartate aminotransferase: K6R05_12470.
  Links 2-Oxoglutarate + L-Tyrosine and L-Glutamate + 3-(4-Hydroxyphenyl)pyruvate. L-Tyrosine + 2-Oxoglutarate <=> 3-(4-Hydroxyphenyl)pyruvate + L-Glutamate (R00734, EC 2.6.1.1). Catalysed by aspartate aminotransferase: K6R05_12470.
  2-Oxoglutarate => Succinyl-CoA. 2-Oxoglutarate + CoA + NAD+ <=> Succinyl-CoA + CO2 + NADH + H+ (R08549, EC 1.2.1.105). Catalysed by 2-oxoglutarate dehydrogenase E1 component: sucA (K6R05_13455); dihydrolipoyl dehydrogenase: lpdA (K6R05_15435); 2-oxoglutarate dehydrogenase E2 component (dihydrolipoamide succinyltransferase): odhB (K6R05_13450).
  2-Oxoadipate => Glutaryl-CoA. 2-Oxoadipate + CoA + NAD+ <=> Glutaryl-CoA + CO2 + NADH + H+ (R01933, EC 1.2.1.-). Catalysed by dihydrolipoyl dehydrogenase: lpdA; 2-oxoglutarate dehydrogenase E2 component (dihydrolipoamide succinyltransferase): odhB.
  Pyruvate => Acetyl-CoA. Pyruvate + CoA + NAD+ <=> Acetyl-CoA + CO2 + NADH + H+ (R00209, EC 1.2.1.104). Catalysed by pyruvate dehydrogenase E1 component: aceE (K6R05_15445); dihydrolipoyl dehydrogenase: lpdA; pyruvate dehydrogenase E2 component (dihydrolipoyllysine-residue acetyltransferase): aceF (K6R05_15440).
  (S)-2-Acetolactate => (R)-Acetoin. (S)-2-Acetolactate <=> (R)-Acetoin + CO2 (R02948, EC 4.1.1.5). Catalysed by acetolactate decarboxylase: budA (K6R05_20070).
  3-Methyl-2-oxobutanoic acid => 2-Methylpropanoyl-CoA. 3-Methyl-2-oxobutanoic acid + CoA + NAD+ <=> 2-Methylpropanoyl-CoA + CO2 + NADH + H+ (R01210, EC 1.2.1.25). Catalysed by dihydrolipoyl dehydrogenase: lpdA.
  2-Oxobutanoate <=> (S)-2-Aminobutanoate. (S)-2-Aminobutanoate + 2-Oxoglutarate <=> 2-Oxobutanoate + L-Glutamate (R10991, EC 2.6.1.42). Catalysed by branched-chain amino acid aminotransferase: K6R05_01025.
  (S)-3-Methyl-2-oxopentanoic acid => (S)-2-Methylbutanoyl-CoA. (S)-3-Methyl-2-oxopentanoic acid + CoA + NAD+ <=> (S)-2-Methylbutanoyl-CoA + CO2 + NADH + H+ (R03171, EC 1.2.1.25). Catalysed by dihydrolipoyl dehydrogenase: lpdA.
  Oxaloacetate <=> L-Aspartate. L-Aspartate + 2-Oxoglutarate <=> Oxaloacetate + L-Glutamate (R00355, EC 2.6.1.1). Catalysed by aspartate aminotransferase: K6R05_12470.
  alpha-Isopropylmalate => (2R,3S)-3-Isopropylmalate. (2R,3S)-3-Isopropylmalate <=> alpha-Isopropylmalate (R10170, EC 4.2.1.33). Catalysed by 3-isopropylmalate/(R)-2-methylmalate dehydratase large subunit: leuC; 3-isopropylmalate/(R)-2-methylmalate dehydratase small subunit: leuD.
  (2R,3S)-3-Isopropylmalate => 4-Methyl-2-oxopentanoate. (2R,3S)-3-Isopropylmalate + NAD+ <=> 4-Methyl-2-oxopentanoate + CO2 + NADH + H+ (R10052, EC 1.1.1.85). Catalysed by 3-isopropylmalate dehydrogenase: leuB.
  4-Methyl-2-oxopentanoate <=> L-Leucine. L-Leucine + 2-Oxoglutarate <=> 4-Methyl-2-oxopentanoate + L-Glutamate (R01090, EC 2.6.1.42). Catalysed by branched-chain amino acid aminotransferase: K6R05_01025.
  4-Methyl-2-oxopentanoate => 3-Methylbutanoyl-CoA. 4-Methyl-2-oxopentanoate + CoA + NAD+ <=> 3-Methylbutanoyl-CoA + CO2 + NADH + H+ (R01651, EC 1.2.1.25). Catalysed by dihydrolipoyl dehydrogenase: lpdA.
  2-(2'-Methylthio)ethylmalic acid <=> 3-(2'-Methylthio)ethylmalic acid (R08620, EC 4.2.1.170). Catalysed by 3-isopropylmalate/(R)-2-methylmalate dehydratase large subunit: leuC.
  Links 2-Oxo-5-methylthiopentanoic acid and Homomethionine. 2-Oxo-5-methylthiopentanoic acid + L-Amino acid <=> Homomethionine + 2-Oxo acid (R08622, EC 2.6.1.-). Catalysed by branched-chain amino acid aminotransferase: K6R05_01025.
  2-(3'-Methylthio)propylmalic acid <=> 3-(3'-Methylthio)propylmalic acid (R08624, EC 4.2.1.170). Catalysed by 3-isopropylmalate/(R)-2-methylmalate dehydratase large subunit: leuC.
  Links 2-Oxo-6-methylthiohexanoic acid and Dihomomethionine. 2-Oxo-6-methylthiohexanoic acid + L-Amino acid <=> Dihomomethionine + 2-Oxo acid (R08626, EC 2.6.1.-). Catalysed by branched-chain amino acid aminotransferase: K6R05_01025.
  2-(4'-Methylthio)butylmalic acid <=> 3-(4'-Methylthio)butylmalic acid (R08628, EC 4.2.1.170). Catalysed by 3-isopropylmalate/(R)-2-methylmalate dehydratase large subunit: leuC.
  2-(5'-Methylthio)pentylmalic acid <=> 3-(5'-Methylthio)pentylmalic acid (R08634, EC 4.2.1.170). Catalysed by 3-isopropylmalate/(R)-2-methylmalate dehydratase large subunit: leuC.
  2-(6'-Methylthio)hexylmalic acid <=> 3-(6'-Methylthio)hexylmalic acid (R08641, EC 4.2.1.170). Catalysed by 3-isopropylmalate/(R)-2-methylmalate dehydratase large subunit: leuC.
  2-(7'-Methylthio)heptylmalic acid <=> 3-(7'-Methylthio)heptylmalic acid (R08645, EC 4.2.1.170). Catalysed by 3-isopropylmalate/(R)-2-methylmalate dehydratase large subunit: leuC.

## Modules complete in this genome
  Valine/isoleucine biosynthesis, pyruvate => valine / 2-oxobutanoate => isoleucine (M00019)
  Ornithine biosynthesis, glutamate => ornithine (M00028)
  Citrate cycle, first carbon oxidation, oxaloacetate => 2-oxoglutarate (M00010)
  Citrate cycle, second carbon oxidation, 2-oxoglutarate => oxaloacetate (M00011)
  Leucine biosynthesis, 2-oxoisovalerate => 2-oxoisocaproate (M00432)
  Pyruvate oxidation, pyruvate => acetyl-CoA (M00307)
